One subsystem of EMBL GEMs Ethanoligenens harbinense YUAN 3, a genome-scale metabolic model of Ethanoligenens harbinense YUAN 3: 29 reactions and 13 genes.
The model file names no subsystems; reactions are grouped by the subsystem or pathway that their identifiers have in BiGG, VMH, KEGG or MetaCyc, so a group may be only a fragment of its pathway.

1. Acetyl-CoA carboxylase, EC 6.4.1.2
   Acetyl-CoA + ATP + Bicarbonate => ADP + H+ + Malonyl-CoA + Phosphate  (cytosol)
   Genes: WP_013486480.1 and WP_013486481.1 and WP_013486482.1 and WP_013486484.1

2. Malonyl-CoA-ACP transacylase, EC 2.3.1.86
   Acyl carrier protein + Malonyl-CoA <=> CoA + Malonyl-[acyl-carrier protein]  (cytosol)
   Genes: WP_013484233.1 or (WP_013484233.1 and WP_049776520.1) or (WP_013486479.1 and WP_083803743.1)

3. Beta-ketoacyl-ACP synthase, EC 2.3.1.86
   Acetyl-ACP + H+ + Malonyl-[acyl-carrier protein] => Acyl carrier protein + Acetoacetyl-ACP + CO2  (cytosol)
   Genes: WP_013486485.1 or WP_013486487.1

4. Acetyl-CoA ACP transacylase, EC 2.3.1.86
   Acyl carrier protein + Acetyl-CoA <=> Acetyl-ACP + CoA  (cytosol)
   Genes: WP_013486485.1 or WP_013486487.1 or (WP_013486479.1 and WP_013486487.1)

5. Beta-ketoacyl-ACP synthase (2), EC 2.3.1.180
   Acetyl-CoA + H+ + Malonyl-[acyl-carrier protein] => Acetoacetyl-ACP + CO2 + CoA  (cytosol)
   Genes: WP_013486485.1 or WP_013486487.1

6. Malonyl-ACP decarboxylase, EC 4.1.1.87
   H+ + Malonyl-[acyl-carrier protein] => Acetyl-ACP + CO2  (cytosol)
   Genes: WP_013486485.1 or WP_013486487.1

7. Acyl-CoA dehydrogenase (butanoyl-CoA), EC 1.3.99.3
   Butanoyl-CoA + FAD <=> Crotonoyl-CoA + FADH2  (cytosol)
   Genes: WP_013484228.1

8. Acyl-CoA dehydrogenase (hexanoyl-CoA), EC 1.3.99.3
   FAD + Hexanoyl-CoA (n-C6:0CoA) <=> FADH2 + Trans-Hex-2-enoyl-CoA  (cytosol)
   Genes: WP_013484228.1

9. Acyl-CoA dehydrogenase (hexadecanoyl-CoA), EC 1.3.99.3
   FAD + Palmitoyl-CoA (n-C16:0CoA) <=> FADH2 + Trans-Hexadec-2-enoyl-CoA  (cytosol)

10. 3-cis-2-trans-enoyl-CoA isomerase, EC 5.3.3.8
   Hexadecenoyl-CoA (n-C16:1CoA) <=> Trans-Hexadec-2-enoyl-CoA  (cytosol)
   Genes: WP_083803661.1

11. Acyl-CoA dehydrogenase (octadecanoyl-CoA)
   FAD + Stearoyl-CoA (n-C18:0CoA) <=> FADH2 + Trans-Octadec-2-enoyl-CoA  (cytosol)

12. 3-cis-2-trans-enoyl-CoA isomerase, EC 5.3.3.8
   Octadecenoyl-CoA (n-C18:1CoA) <=> Trans-Octadec-2-enoyl-CoA  (cytosol)
   Genes: WP_083803661.1

13. 3-cis-2-trans-enoyl-CoA isomerase, EC 5.3.3.8
   Tetradecenoyl-CoA (n-C14:1CoA) <=> Trans-Tetradec-2-enoyl-CoA  (cytosol)
   Genes: WP_083803661.1

14. 3-hydroxyacyl-CoA dehydrogenase (acetoacetyl-CoA), EC 1.1.1.35
   Acetoacetyl-CoA + H+ + NADH <=> (S)-3-Hydroxybutanoyl-CoA + NAD+  (cytosol)
   Genes: WP_013484227.1

15. 3-hydroxyacyl-CoA dehydrogenase (acetoacetyl-CoA), EC 1.1.1.35
   (S)-3-Hydroxybutanoyl-CoA + NAD+ => Acetoacetyl-CoA + H+ + NADH  (cytosol)
   Genes: WP_083803661.1

16. 3-hydroxyacyl-CoA dehydrogenase (3-oxohexanoyl-CoA), EC 1.1.1.35
   3-Oxohexanoyl-CoA + H+ + NADH <=> (S)-3-Hydroxyhexanoyl-CoA + NAD+  (cytosol)
   Genes: WP_013484227.1

17. 3-hydroxyacyl-CoA dehydrogenase (3-oxohexanoyl-CoA), EC 1.1.1.35
   (S)-3-Hydroxyhexanoyl-CoA + NAD+ => 3-Oxohexanoyl-CoA + H+ + NADH  (cytosol)
   Genes: WP_083803661.1

18. 3-hydroxyacyl-CoA dehydrogenase (3-oxooctanoyl-CoA), EC 1.1.1.35
   3-Oxooctanoyl-CoA + H+ + NADH <=> (S)-3-Hydroxyoctanoyl-CoA + NAD+  (cytosol)
   Genes: WP_013484227.1

19. 3-hydroxyacyl-CoA dehydrogenase (3-oxooctanoyl-CoA), EC 1.1.1.35
   (S)-3-Hydroxyoctanoyl-CoA + NAD+ => 3-Oxooctanoyl-CoA + H+ + NADH  (cytosol)
   Genes: WP_083803661.1

20. 3-hydroxyacyl-CoA dehydrogenase (3-oxodecanoyl-CoA), EC 1.1.1.35
   3-Oxodecanoyl-CoA + H+ + NADH <=> (S)-3-Hydroxydecanoyl-CoA + NAD+  (cytosol)
   Genes: WP_013484227.1

21. 3-hydroxyacyl-CoA dehydrogenase (3-oxodecanoyl-CoA), EC 1.1.1.35
   (S)-3-Hydroxydecanoyl-CoA + NAD+ => 3-Oxodecanoyl-CoA + H+ + NADH  (cytosol)
   Genes: WP_083803661.1

22. 3-hydroxyacyl-CoA dehydrogenase (3-oxododecanoyl-CoA), EC 1.1.1.35
   3-Oxododecanoyl-CoA + H+ + NADH <=> (S)-3-Hydroxydodecanoyl-CoA + NAD+  (cytosol)
   Genes: WP_013484227.1

23. 3-hydroxyacyl-CoA dehydrogenase (3-oxododecanoyl-CoA), EC 1.1.1.35
   (S)-3-Hydroxydodecanoyl-CoA + NAD+ => 3-Oxododecanoyl-CoA + H+ + NADH  (cytosol)
   Genes: WP_083803661.1

24. 3-hydroxyacyl-CoA dehydrogenase (3-oxotetradecanoyl-CoA), EC 1.1.1.35
   3-Oxotetradecanoyl-CoA + H+ + NADH <=> (S)-3-Hydroxytetradecanoyl-CoA + NAD+  (cytosol)
   Genes: WP_013484227.1

25. 3-hydroxyacyl-CoA dehydrogenase (3-oxotetradecanoyl-CoA), EC 1.1.1.35
   (S)-3-Hydroxytetradecanoyl-CoA + NAD+ => 3-Oxotetradecanoyl-CoA + H+ + NADH  (cytosol)
   Genes: WP_083803661.1

26. 3-hydroxyacyl-CoA dehydrogenase (3-oxohexadecanoyl-CoA), EC 1.1.1.35
   3-Oxohexadecanoyl-CoA + H+ + NADH <=> (S)-3-Hydroxyhexadecanoyl-CoA + NAD+  (cytosol)
   Genes: WP_013484227.1

27. 3-hydroxyacyl-CoA dehydrogenase (3-oxohexadecanoyl-CoA), EC 1.1.1.35
   (S)-3-Hydroxyhexadecanoyl-CoA + NAD+ => 3-Oxohexadecanoyl-CoA + H+ + NADH  (cytosol)
   Genes: WP_083803661.1

28. 3-hydroxyacyl-CoA dehydrogenase (3-oxooctadecanoyl-CoA), peroxisomal, EC 1.1.1.35
   3-Oxooctadecanoyl-CoA + H+ + NADH <=> (S)-3-Hydroxyoctadecanoyl-CoA + NAD+  (cytosol)
   Genes: WP_013484227.1

29. 3-hydroxyacyl-CoA dehydrogenase (3-oxooctadecanoyl-CoA), EC 1.1.1.35
   (S)-3-Hydroxyoctadecanoyl-CoA + NAD+ => 3-Oxooctadecanoyl-CoA + H+ + NADH  (cytosol)
   Genes: WP_083803661.1

Genes: WP_013486480.1, WP_013486481.1, WP_013486482.1, WP_013486484.1, WP_013484228.1, WP_013486485.1, WP_013486487.1, WP_013486479.1, WP_083803661.1, WP_013484227.1, WP_013484233.1, WP_049776520.1, WP_083803743.1

Subsystem: Membrane Lipid Metabolism